# Cardiolipin Biosynthesis CL(14:1(9Z)/15:1(11Z)/16:1(9Z)/25:0) (SMP0010015, PW010873)

Organism: Saccharomyces cerevisiae
Category: Metabolic

## Reactions and transport
1. Hydrogen Ion + Glycerone phosphate + NADPH => NADP + Glycerol 3-phosphate
2. (2E)-Hexadecenoyl-CoA + Glycerol 3-phosphate => Coenzyme A + 1-palmitoylglycerol 3-phosphate; enzyme: Glycerol-3-phosphate O-acyltransferase (GPT2, SCT1)
3. Palmityl-CoA + 1-palmitoylglycerol 3-phosphate => Coenzyme A + PA(14:1(9Z)/15:1(11Z)); enzyme: oleoyl-CoA: lysophosphatidate acyltransferase (LOA1, ALE1, TGL4, SLC1, TGL5)
4. Transport: PA(14:1(9Z)/15:1(11Z)) [Mitochondrial Outer Membrane] => PA(14:1(9Z)/15:1(11Z)) [Inner Membrane]; transporter: Ups1/Mdm35p heterodimer (UPS1, MDM35)
5. Transport: PA(14:1(9Z)/15:1(11Z)) [Endoplasmic Reticulum] => PA(14:1(9Z)/15:1(11Z)) [Mitochondrial Outer Membrane]; transporter: ERMES COMPLEX (MMM1, MDM12, MDM10, MDM34)
6. Cytidine triphosphate + Hydrogen Ion + PA(14:1(9Z)/15:1(11Z)) => Pyrophosphate + CDP-DG(14:1(9Z)/15:1(11Z)); enzyme: Phosphatidate cytidylyltransferase (CDS1, TAM41); EC 2.7.7.41
7. Glycerol 3-phosphate + CDP-DG(14:1(9Z)/15:1(11Z)) => Cytidine monophosphate + PGP(16:0/16:0) + Hydrogen Ion; enzyme: CDP-diacylglycerol--glycerol-3-phosphate 3-phosphatidyltransferase (PGS1); EC 2.7.8.5
8. Water + PGP(16:0/16:0) => PG(16:0/16:0) + Phosphate; enzyme: Phosphatidylglycerophosphatase GEP4, mitochondrial (GEP4); EC 3.1.3.27
9. CDP-DG(16:1(9Z)/25:0) + PG(16:0/16:0) => Cytidine monophosphate + Hydrogen Ion + CL(14:1(9Z)/15:1(11Z)/16:1(9Z)/25:0); enzyme: Cardiolipin synthase (CMP-forming) (CRD1); EC 2.7.8.41
10. CL(14:1(9Z)/15:1(11Z)/16:1(9Z)/25:0) => CL(14:1(9Z)/15:1(11Z)/16:1(9Z)/25:0) (the change is not specified)
11. CL(14:1(9Z)/15:1(11Z)/16:1(9Z)/25:0) => 1-MLCL(0:0/16:0/16:0/16:0); enzyme: lipase Cldp1 (CENPK1137D_3078)
12. 1-MLCL(0:0/16:0/16:0/16:0) => 2-MLCL(16:0/16:0/16:0/0:0)
13. 2-MLCL(16:0/16:0/16:0/0:0) => 2-MLCL(16:0/16:0/16:0/0:0) (the change is not specified)
14. 2-MLCL(16:0/16:0/16:0/0:0) => CL(14:1(9Z)/15:1(11Z)/16:1(9Z)/25:0); enzyme: transacylase Taz1p (CENPK1137D_1833)

## Proteins
Glycerol-3-phosphate O-acyltransferase 2 (GPT2, P36148); Glycerol-3-phosphate O-acyltransferase 1 (SCT1, P32784); acyl-CoA:lyso-phospholipid acyltransferase (ALE1, Q08548); Probable 1-acyl-sn-glycerol-3-phosphate acyltransferase (SLC1, P33333); Lipase 4 (TGL4, P36165); Lysophosphatidic acid:oleoyl-CoA acyltransferase 1 (LOA1, Q06508); Lipase 5 (TGL5, Q12043); CDP-diacylglycerol--glycerol-3-phosphate 3-phosphatidyltransferase (PGS1, P25578); Phosphatidate cytidylyltransferase, mitochondrial (TAM41, P53230); Phosphatidylglycerophosphatase GEP4, mitochondrial (GEP4, P38812); Protein UPS1, mitochondrial (UPS1, Q05776); Mitochondrial distribution and morphology protein 34 (MDM34, P53083); Phosphatidate cytidylyltransferase (CDS1, P38221); Mitochondrial distribution and morphology protein 35 (MDM35, O60200); Maintenance of mitochondrial morphology protein 1 (MMM1, P41800); Mitochondrial distribution and morphology protein 10 (MDM10, P18409); Mitochondrial distribution and morphology protein 12 (MDM12, Q92328); Cardiolipin synthase (CMP-forming) (CRD1, Q07560); lipase Cldp1 (CENPK1137D_3078, N1P9W4); transacylase Taz1p (CENPK1137D_1833, N1NWI7)

## Metabolites
(2E)-Hexadecenoyl-CoA; 1-MLCL(0:0/16:0/16:0/16:0); 1-palmitoylglycerol 3-phosphate; 2-MLCL(16:0/16:0/16:0/0:0); CDP-DG(14:1(9Z)/15:1(11Z)); CDP-DG(16:1(9Z)/25:0); CL(14:1(9Z)/15:1(11Z)/16:1(9Z)/25:0); Coenzyme A; Cytidine monophosphate; Cytidine triphosphate; Glycerol 3-phosphate; Glycerone phosphate; Hydrogen Ion; NADP; NADPH; PA(14:1(9Z)/15:1(11Z)); PG(16:0/16:0); PGP(16:0/16:0); Palmityl-CoA; Phosphate; Pyrophosphate; Water

## Description
The biosynthesis of cardiolipin (CL) begins in the endoplasmic reticulum. Glycerone phosphate interacts with an NADPH resulting in the release of NADP and glycerol 3-phosphate. Glycerol 3-phosphate reacts with glycerol-3-phosphate O-acyltransferase resulting in the release of 1-acyl-sn-glycerol 3-phosphate (lysophosphatidic acid or LysoPA). The resulting compound reacts with an acyl-CoA via lysophosphatidate acyltransferase, resulting in the release of a phosphatidic acid (PA or 1,2-diacyl-sn-glycerol 3-phosphate). Phosphatidic acid is transported to the mitochondrial outer membrane. Once in, it gets transported into the mitochondrial inner membrane. The phosphatidic acid reacts with cytidine triphosphate through a phosphatidate cytidyltransferase resulting in the release of a CDP-diacylglycerol (CDP-DG). The resulting compound reacts with a glycerol 3-phosphate through a CDP-diacylglycerol-glycerol-3-phosphate 3-phosphatidyltransferase resulting in the release of cytidine monophosphate and phosphatidylglycerophosphate (PGP). PGP reacts with phosphatidylglycerophosphatase GEP4 resulting in the release of phosphatidylglycerol (PG). PG reacts with a CDP-DG through a cardiolipin synthase resulting in the release of CL and cytidine monophosphate. Cardiolipin remodelling begins with the removal of an acyl chain to form 1-monolysocardiolipin (1-MLCL) via the lipase Cld1p. This is followed by the enzyme Taz1p transferring an acyl chain from a phospholipid (e.g. phosphatidylcholine) to reform cardiolipin.